Path2Models BMID000000140546: Butirosin and neomycin biosynthesis
Organism: Desulfobacca acetoxidans (strain ATCC 700848 / DSM 11109 / ASRB2)
2 reactions and 3 genes.
The model assigns no subsystems; reactions are grouped by the KEGG pathway of their KEGG reaction, so a group may be only a fragment of its pathway. Arrows are two-way because the pipeline did not curate directions.

1. ATP:D-glucose 6-phosphotransferase (MNXR2720_i), EC 2.7.1.1, 2.7.1.2
   H(+) + beta-D-glucose 6-phosphate(2-) + ADP <-> ATP + D-glucopyranose  (intracellular)
   Genes: Desac_1053

2. FMNH2:NADP+ oxidoreductase (MNXR55424_i), EC 1.5.1.-, 1.5.1.29, 1.5.1.38, 1.5.1.39
   2 H(+) + flavin mononucleotide + NADPH <-> FMNH2 + NADP(+)  (intracellular)
   Genes: MetaCyc_GHK9_959_MONOMER or MetaCyc_GHK9_1715_MONOMER

Genes: Desac_1053, MetaCyc_GHK9_959_MONOMER, MetaCyc_GHK9_1715_MONOMER